One subsystem of AGORA2 Klebsiella pneumoniae 1162281, a genome-scale metabolic model of Klebsiella pneumoniae 1162281, version 2.01: 3 reactions and 3 genes.
Reactions are grouped by the subsystem they have in other AGORA2 strains.

reaction | equation | compartment | EC | gene rule | PMID
Glycodeoxycholate hydrolysis by bile salt hydrolase (EC 3.5.1.24), periplasmatic | Glycodeoxycholic Acid + H2O -> deoxycholic acid + Glycine + H+ | periplasm | - | - | -
rxn03289 | 3alpha,7alpha,12alpha,24-Tetrahydroxy-5beta-cholestanoyl-CoA + NAD+ <-> 3alpha,7alpha,12alpha-trihydroxy-24-oxo-5beta-cholestan-26-oyl-CoA(4-) + H+ + NADH | cytoplasm | - | kp1162281_RS04750 or kp1162281_RS16385 or kp1162281_RS21155 | -
Taurodeoxycholate hydrolysis by bile salt hydrolase (EC 3.5.1.24), periplasmatic | H2O + Taurodeoxycholic acid -> deoxycholic acid + Taurine | periplasm | - | - | -

Genes: kp1162281_RS04750, kp1162281_RS16385, kp1162281_RS21155

Subsystem: Bile acid metabolism